SRR9206140.asm1 (Gibbons-Lab/2021_microbiome_course_data): Lipids
Organism: an organism or community that the file does not name
8 reactions and 8 genes.
The model file names no subsystems; reactions are grouped by the subsystem or pathway that their identifiers have in BiGG, VMH, KEGG or MetaCyc, so a group may be only a fragment of its pathway.

reaction | equation | compartment | EC | gene rule | PMID
Acyl CoA dehydrogenase  decanoyl CoA | Decanoyl CoA + NAD+ <-> Trans-Dec-2-enoyl-CoA + H+ + NADH | cytosol | 1.3.99.3 | k141_54_18 | -
Acyl CoA dehydrogenase  dodecanoyl CoA | Dodecanoyl CoA n C120CoA + NAD+ <-> H+ + NADH + Trans Dodec 2 enoyl CoA | cytosol | - | k141_54_18 | -
3 hydroxyacyl CoA dehydratase  3 hydroxydodecanoyl CoA | (S)-3-Hydroxydodecanoyl-CoA <-> H2O + Trans Dodec 2 enoyl CoA | cytosol | 4.2.1.17, 4.2.1.74 | k141_45_58 | -
Acyl-CoA dehydrogenase (hexadecanoyl-CoA) | NAD+ + Palmitoyl-CoA (n-C16:0CoA) <-> H+ + Trans-Hexadec-2-enoyl-CoA + NADH | cytosol | - | k141_54_18 | -
3 hydroxyacyl CoA dehydratase  3 hydroxybutanoyl CoA | S 3 Hydroxybutyryl CoA <-> Crotonoyl-CoA + H2O | cytosol | 4.2.1.150, 4.2.1.17, 4.2.1.55 | k141_45_58 | -
Enoyl CoA hydratase  bacterial | 2-Methylprop-2-enoyl-CoA + H2O + H+ <-> S 3 Hydroxyisobutyryl CoA C25H38N7O18P3S | cytosol | 4.2.1.17 | k141_45_58 | -
3 hydroxyacyl CoA dehydrogenase | 3-Hydroxy-2-methylpropanoate + NAD+ -> H+ + S Methylmalonate semialdehyde + NADH | cytosol | - | - | -
B-ketoacyl synthetase (n-C14:0) | Acetyl-CoA + 17 H+ + 6 Malonyl CoA + 12 NADPH -> 6 CO2 + 7 CoA + 5 H2O + 12 NADP+ + Tetradecanoate (n-C14:0) | cytosol | 2.3.1.41 | (k141_112_80 and k141_138_67 and k141_27_107 and k141_85_6) or (k141_112_80 and k141_138_67 and k141_4_3 and k141_85_6 and k141_91_9) | -

Genes: k141_54_18, k141_45_58, k141_112_80, k141_138_67, k141_27_107, k141_85_6, k141_4_3, k141_91_9